Naphthalene degradation in Bacillus subtilis subsp subtilis str BSP1
Subsystem of AGORA2 Bacillus subtilis subsp subtilis str BSP1, a genome-scale metabolic model of Bacillus subtilis subsp subtilis str BSP1, version 2.01. It holds 5 reactions and 4 genes.

- 4-Hydroxymethylsalicylate + 2 proton + Nicotinamide adenine dinucleotide - reduced + O2 => 4-Hydroxymethylcatechol + Carbon dioxide + Water + Nicotinamide adenine dinucleotide in the cytosol. salicylate,NADH:oxygen oxidoreductase (EC 1.14.13.1), encoded by A7A1_RS16855. MetaNetX MNXR74932.
- 2 proton + m-Cresotic acid + Nicotinamide adenine dinucleotide - reduced + O2 => 4-Methylcatechol + Carbon dioxide + Water + Nicotinamide adenine dinucleotide in the cytosol. salicylate,NADH:oxygen oxidoreductase (EC 1.14.13.1), encoded by A7A1_RS16855. MetaNetX MNXR60327.
- 2-Methylnaphthalene + Fumarate => Naphthyl-2-methyl-succinic acid in the cytosol. Spore photoproduct lyase (EC 4.1.99.-), encoded by A7A1_RS13250. MetaNetX MNXR74911.
- Naphthyl-2-methyl-succinic acid + Succinyl-CoA <=> Naphthyl-2-methyl-succinyl-CoA + Succinate in the cytosol. Acetyl-CoA:acetoacetyl-CoA transferase, alpha subunit (EC 2.8.3.8) (EC 2.8.3.-), encoded by A7A1_RS10145 and A7A1_RS10150. MetaNetX MNXR74912.
- 3-Methylsalicylate + 2 proton + Nicotinamide adenine dinucleotide - reduced + O2 => 3-Methylcatechol + Carbon dioxide + Water + Nicotinamide adenine dinucleotide in the cytosol. salicylate,NADH:oxygen oxidoreductase (EC 1.14.13.1), encoded by A7A1_RS16855. MetaNetX MNXR60320.

Genes: A7A1_RS16855, A7A1_RS13250, A7A1_RS10145, A7A1_RS10150